Nucleotide sugar metabolism in Helicobacter pylori GAM250T
Subsystem of AGORA2 Helicobacter pylori GAM250T, a genome-scale metabolic model of Helicobacter pylori GAM250T, version 2.01. It holds 4 reactions and 3 genes.
Reactions are grouped by the subsystem they have in other AGORA2 strains.

- D-Glucose 1-phosphate + GTP + H+ -> GDP-glucose + Diphosphate in the cytoplasm. GTP:alpha-D-glucose-1-phosphate guanylyltransferase, encoded by WP_001949873.1 or HMPREF1412_RS02345.
- dTTP + D-Glucose 1-phosphate + H+ -> dTDP-glucose(2-) + Diphosphate in the cytoplasm. Glucose-1-Phosphate Thymidylyltransferase (EC 2.7.7.24), no gene assigned. MetaNetX MNXR69063.
- dTDP-glucose(2-) -> dTDP-4-dehydro-6-deoxy-alpha-D-glucose(2-) + H2O in the cytoplasm. DTDPglucose 4, 6-Dehydratase (EC 4.2.1.46), no gene assigned. MetaNetX MNXR5009.
- L-glutamate + UDP-4-ketopentose <-> 2-Oxoglutarate + UDP-4-amino-4-deoxy-L-arabinose in the cytoplasm. UDP-4-amino-4-deoxy-L-arabinose--oxoglutarate aminotransferase, encoded by WP_001949190.1.